A KEGG organism pathway
Organism: Truepera radiovictrix (Prokaryotes > Bacteria > Deinococcota > Truepera) (part 6 of 7)
Genes are placed on KEGG's reference pathway by orthology. The organism may not use every step.

## Further reactions
* Thiosulfate <=> Sulfite. Thiosulfate + Cyanide ion <=> Sulfite + Thiocyanate (R01931, EC 2.8.1.1). Catalysed by thiosulfate/3-mercaptopyruvate sulfurtransferase: Trad_1090, Trad_2170; thiosulfate sulfurtransferase: Trad_1501.
* Adenosine <=> Adenine. Adenosine + Orthophosphate <=> Adenine + alpha-D-Ribose 1-phosphate (R01561, EC 2.4.2.1). Catalysed by purine-nucleoside phosphorylase: Trad_2660; purine-nucleoside phosphorylase: Trad_1689; purine-nucleoside/S-methyl-5'-thioadenosine phosphorylase / adenosine deaminase: Trad_2031.
* AMP <=> Adenine. AMP + Diphosphate <=> Adenine + 5-Phospho-alpha-D-ribose 1-diphosphate (R00190, EC 2.4.2.7). Catalysed by adenine phosphoribosyltransferase: Trad_0623.
* P1,P4-Bis(5'-adenosyl)tetraphosphate <=> ATP. P1,P4-Bis(5'-adenosyl)tetraphosphate + H2O <=> ATP + AMP (R00184, EC 3.6.1.61). Catalysed by diadenosine hexaphosphate hydrolase (ATP-forming): Trad_2852.
* dATP <=> dADP. dATP + Pyruvate <=> dADP + Phosphoenolpyruvate (R01138, EC 2.7.1.40). Catalysed by pyruvate kinase: Trad_0004.
* dADP <=> dAMP. ATP + dAMP <=> ADP + dADP (R01547, EC 2.7.4.3). Catalysed by adenylate kinase: Trad_1059.
* dAMP <=> Deoxyadenosine. dAMP + H2O <=> Deoxyadenosine + Orthophosphate (R02088, EC 3.1.3.5). Catalysed by 5'/3'-nucleotidase: Trad_0293.
* Deoxyadenosine <=> Adenine. Deoxyadenosine + Orthophosphate <=> Adenine + 2-Deoxy-D-ribose 1-phosphate (R02557, EC 2.4.2.1). Catalysed by purine-nucleoside phosphorylase: Trad_2660; purine-nucleoside phosphorylase: Trad_1689.
* dAMP <=> Deoxyadenosine. ATP + Deoxyadenosine <=> ADP + dAMP (R02089, EC 2.7.1.76). Catalysed by deoxyadenosine/deoxycytidine kinase: Trad_2827.
* Methanesulfonic acid <=> Sulfite. Methanesulfonic acid + Reduced FMN + Oxygen <=> FMN + Sulfite + H2O + Formaldehyde (R10206, EC 1.14.14.34, 1.14.14.5). Catalysed by alkanesulfonate monooxygenase: Trad_1093.
* L-Methionine <=> Methanethiol. L-Methionine + H2O <=> Methanethiol + Ammonia + 2-Oxobutanoate (R00654, EC 4.4.1.11). Catalysed by methionine-gamma-lyase: Trad_2517.
* Cob(I)yrinate a,c diamide <=> Adenosyl cobyrinate a,c diamide. Cob(I)yrinate a,c diamide + ATP <=> Adenosyl cobyrinate a,c diamide + Triphosphate (R05220, EC 2.5.1.17). Catalysed by cob(I)alamin adenosyltransferase: Trad_2234; cob(I)alamin adenosyltransferase: Trad_0380.
* 1-(5'-Phosphoribosyl)-5-amino-4-imidazolecarboxamide <=> 5-Amino-4-imidazolecarboxyamide. 1-(5'-Phosphoribosyl)-5-amino-4-imidazolecarboxamide + Diphosphate <=> 5-Amino-4-imidazolecarboxyamide + 5-Phospho-alpha-D-ribose 1-diphosphate (R04378, EC 2.4.2.7). Catalysed by adenine phosphoribosyltransferase: Trad_0623.
* Hypoxanthine <=> Adenine. Adenine + H2O <=> Hypoxanthine + Ammonia (R01244, EC 3.5.4.2). Catalysed by adenine deaminase: Trad_1699.
* Hypoxanthine <=> Deoxyinosine. Deoxyinosine + Orthophosphate <=> Hypoxanthine + 2-Deoxy-D-ribose 1-phosphate (R02748, EC 2.4.2.1). Catalysed by purine-nucleoside phosphorylase: Trad_2660; purine-nucleoside phosphorylase: Trad_1689.
* IMP <=> Hypoxanthine. IMP + Diphosphate <=> Hypoxanthine + 5-Phospho-alpha-D-ribose 1-diphosphate (R01132, EC 2.4.2.8). Catalysed by hypoxanthine phosphoribosyltransferase: Trad_1436.
* Dimethylallyl diphosphate <=> tRNA containing 6-isopentenyladenosine. Dimethylallyl diphosphate + tRNA adenine <=> Diphosphate + tRNA containing 6-isopentenyladenosine (R01122, EC 2.5.1.75). Catalysed by tRNA dimethylallyltransferase: Trad_2952.
* 3-Methyl-2-oxobutanoic acid <=> [Dihydrolipoyllysine-residue (2-methylpropanoyl)transferase] S-(2-methylpropanoyl)dihydrolipoyllysine. 3-Methyl-2-oxobutanoic acid + Enzyme N6-(lipoyl)lysine <=> [Dihydrolipoyllysine-residue (2-methylpropanoyl)transferase] S-(2-methylpropanoyl)dihydrolipoyllysine + CO2 (R01701, EC 1.2.4.4). Catalysed by 2-oxoisovalerate dehydrogenase E1 component subunit alpha: Trad_0746; 2-oxoisovalerate dehydrogenase E1 component subunit beta: Trad_0747.
* 2-Oxobutanoate <=> 2-(alpha-Hydroxypropyl)thiamine diphosphate. 2-Oxobutanoate + Thiamin diphosphate <=> 2-(alpha-Hydroxypropyl)thiamine diphosphate + CO2 (R10996, EC 1.2.4.4). Catalysed by 2-oxoisovalerate dehydrogenase E1 component subunit alpha: Trad_0746; 2-oxoisovalerate dehydrogenase E1 component subunit beta: Trad_0747.
* 2-(alpha-Hydroxypropyl)thiamine diphosphate <=> Enzyme N6-(S-propyldihydrolipoyl)lysine. 2-(alpha-Hydroxypropyl)thiamine diphosphate + Enzyme N6-(lipoyl)lysine <=> Enzyme N6-(S-propyldihydrolipoyl)lysine + Thiamin diphosphate (R10997, EC 1.2.4.4). Catalysed by 2-oxoisovalerate dehydrogenase E1 component subunit alpha: Trad_0746; 2-oxoisovalerate dehydrogenase E1 component subunit beta: Trad_0747.
* (S)-3-Methyl-2-oxopentanoic acid <=> [Dihydrolipoyllysine-residue (2-methylpropanoyl)transferase] S-(2-methylbutanoyl)dihydrolipoyllysine. (S)-3-Methyl-2-oxopentanoic acid + Enzyme N6-(lipoyl)lysine <=> [Dihydrolipoyllysine-residue (2-methylpropanoyl)transferase] S-(2-methylbutanoyl)dihydrolipoyllysine + CO2 (R04225, EC 1.2.4.4). Catalysed by 2-oxoisovalerate dehydrogenase E1 component subunit alpha: Trad_0746; 2-oxoisovalerate dehydrogenase E1 component subunit beta: Trad_0747.
* (S)-2-Methylbutanoyl-CoA <=> [Dihydrolipoyllysine-residue (2-methylpropanoyl)transferase] S-(2-methylbutanoyl)dihydrolipoyllysine. (S)-2-Methylbutanoyl-CoA + Enzyme N6-(dihydrolipoyl)lysine <=> CoA + [Dihydrolipoyllysine-residue (2-methylpropanoyl)transferase] S-(2-methylbutanoyl)dihydrolipoyllysine (R03174, EC 2.3.1.168). Catalysed by 2-oxoisovalerate dehydrogenase E2 component (dihydrolipoyl transacylase): Trad_0748.
* alpha-D-Glucose <=> D-Fructose (R00878, EC 5.3.1.5). Catalysed by xylose isomerase: Trad_2093.
* D-Fructose <=> D-Fructose 6-phosphate. ATP + D-Fructose <=> ADP + D-Fructose 6-phosphate (R00760, EC 2.7.1.4). Catalysed by fructokinase: Trad_0766.
* D-Fructose 1-phosphate <=> Glycerone phosphate. D-Fructose 1-phosphate <=> Glycerone phosphate + D-Glyceraldehyde (R02568, EC 4.1.2.13). Catalysed by fructose-bisphosphate aldolase, class II: Trad_1224, Trad_1278.
* beta-D-Glucose <=> beta-D-Glucose 6-phosphate. ATP + beta-D-Glucose <=> ADP + beta-D-Glucose 6-phosphate (R01600, EC 2.7.1.2). Catalysed by glucokinase: Trad_1474.
* beta-D-Glucose <=> beta-D-Glucose 6-phosphate. Polyphosphate + beta-D-Glucose <=> Polyphosphate + beta-D-Glucose 6-phosphate (R02187, EC 2.7.1.63). Catalysed by polyphosphate glucokinase: Trad_2941.
* CTP <=> CMP. CTP + H2O <=> CMP + Diphosphate (R00515, EC 3.6.1.-). Catalysed by nucleoside triphosphate pyrophosphatase: Trad_0864.
* CMP <=> Cytidine. CMP + H2O <=> Cytidine + Orthophosphate (R00511, EC 3.1.3.5). Catalysed by 5'/3'-nucleotidase: Trad_0293.
* Cytidine <=> Uridine. Cytidine + H2O <=> Uridine + Ammonia (R01878, EC 3.5.4.5). Catalysed by cytidine deaminase: Trad_0441.
* Uracil <=> Pseudouridine 5'-phosphate. Uracil + D-Ribose 5-phosphate <=> Pseudouridine 5'-phosphate + H2O (R01055, EC 4.2.1.70). Catalysed by pseudouridylate synthase: Trad_1987.
* Cytidine <=> Cytosine. Cytidine + Orthophosphate <=> Cytosine + alpha-D-Ribose 1-phosphate (R02296, EC 2.4.2.2). Catalysed by pyrimidine-nucleoside phosphorylase: Trad_2832.
* CMP <=> Cytidine. ATP + Cytidine <=> ADP + CMP (R00513, EC 2.7.1.48). Catalysed by uridine kinase: Trad_1955.
* CMP <=> Cytidine. UTP + Cytidine <=> UDP + CMP (R00516). Catalysed by uridine kinase: Trad_1955.
* CMP <=> Cytidine. GTP + Cytidine <=> GDP + CMP (R00517, EC 2.7.1.48). Catalysed by uridine kinase: Trad_1955.
* CMP <=> Cytidine. dATP + Cytidine <=> dADP + CMP (R01548). Catalysed by uridine kinase: Trad_1955.
* CMP <=> Cytidine. dGTP + Cytidine <=> dGDP + CMP (R02091). Catalysed by uridine kinase: Trad_1955.
* CMP <=> Cytidine. dCTP + Cytidine <=> dCDP + CMP (R02371). Catalysed by uridine kinase: Trad_1955.
* CMP <=> Cytidine. dUTP + Cytidine <=> dUDP + CMP (R02372). Catalysed by uridine kinase: Trad_1955.
* CDP <=> CMP. ATP + CMP <=> ADP + CDP (R00512, EC 2.7.4.25). Catalysed by CMP/dCMP kinase: Trad_0784.
* dCTP <=> dUTP. dCTP + H2O <=> dUTP + Ammonia (R02325, EC 3.5.4.13). Catalysed by dCTP deaminase: Trad_2487.
* dUDP <=> dUMP. ATP + dUMP <=> ADP + dUDP (R02098, EC 2.7.4.9). Catalysed by dTMP kinase: Trad_0568.
* L-Pipecolate <=> Delta1-Piperideine-2-carboxylate. L-Pipecolate + NAD+ <=> Delta1-Piperideine-2-carboxylate + NADH + H+ (R02201, EC 1.5.1.1). Catalysed by 1-piperideine-2-carboxylate/1-pyrroline-2-carboxylate reductase [NAD(P)H]: Trad_0061.
* L-Serine <=> Dehydroalanine. L-Serine <=> Dehydroalanine + H2O (R00590, EC 4.3.1.17). Catalysed by L-serine dehydratase: Trad_2756, Trad_2757.
* L-Serine <=> 5,10-Methylenetetrahydromethanopterin. L-Serine + 5,6,7,8-Tetrahydromethanopterin <=> 5,10-Methylenetetrahydromethanopterin + Glycine + H2O (R09099, EC 2.1.2.1). Catalysed by glycine hydroxymethyltransferase: Trad_0130.
* Chitobiose <=> N-Acetyl-D-glucosamine. Chitobiose + H2O <=> 2 N-Acetyl-D-glucosamine (R00022, EC 3.2.1.52). Catalysed by beta-N-acetylhexosaminidase: Trad_0181.
* Uroporphyrinogen I <=> Coproporphyrinogen I. Uroporphyrinogen I <=> Coproporphyrinogen I + 4 CO2 (R04972, EC 4.1.1.37). Catalysed by uroporphyrinogen decarboxylase: Trad_0222.
* Protoporphyrin <=> Magnesium protoporphyrin. ATP + Protoporphyrin + Magnesium cation + H2O <=> ADP + Orthophosphate + Magnesium protoporphyrin + 2 H+ (R03877, EC 6.6.1.1). Catalysed by magnesium chelatase subunit I: Trad_2146.
* Heme <=> Heme O. Heme + H2O + trans,trans-Farnesyl diphosphate <=> Heme O + Diphosphate (R07411, EC 2.5.1.141). Catalysed by heme o synthase: Trad_2779.
* Heme O <=> Heme A. Heme O + H2O + 2 Acceptor <=> Heme A + 2 Reduced acceptor (R07412, EC 1.17.99.9). Catalysed by heme a synthase: Trad_2780.
* L-Proline <=> 1-Pyrroline-2-carboxylate. L-Proline + NAD+ <=> 1-Pyrroline-2-carboxylate + NADH + H+ (R01246, EC 1.5.1.1). Catalysed by 1-piperideine-2-carboxylate/1-pyrroline-2-carboxylate reductase [NAD(P)H]: Trad_0061.
* L-Proline <=> 1-Pyrroline-2-carboxylate. L-Proline + NADP+ <=> 1-Pyrroline-2-carboxylate + NADPH + H+ (R01249, EC 1.5.1.1). Catalysed by 1-piperideine-2-carboxylate/1-pyrroline-2-carboxylate reductase [NAD(P)H]: Trad_0061.
* Hydroxyproline <=> L-1-Pyrroline-3-hydroxy-5-carboxylate. Hydroxyproline + NAD+ <=> L-1-Pyrroline-3-hydroxy-5-carboxylate + NADH + H+ (R03291, EC 1.5.1.2). Catalysed by pyrroline-5-carboxylate reductase: Trad_1764.
* Hydroxyproline <=> L-1-Pyrroline-3-hydroxy-5-carboxylate. Hydroxyproline + NADP+ <=> L-1-Pyrroline-3-hydroxy-5-carboxylate + NADPH + H+ (R03293, EC 1.5.1.2). Catalysed by pyrroline-5-carboxylate reductase: Trad_1764.
* L-Proline <=> D-Proline (R01255, EC 5.1.1.4). Catalysed by proline racemase: Trad_0841.
* alpha-D-Ribose 1-phosphate <=> D-Ribose 5-phosphate (R01057, EC 5.4.2.2, 5.4.2.7). Catalysed by phosphoglucomutase: Trad_0749; phosphopentomutase: Trad_1069.
* UMP <=> UTP. UTP + H2O <=> UMP + Diphosphate (R00662, EC 3.6.1.-). Catalysed by nucleoside triphosphate pyrophosphatase: Trad_0864.
* UMP <=> Uridine. UMP + H2O <=> Uridine + Orthophosphate (R00963, EC 3.1.3.5). Catalysed by 5'/3'-nucleotidase: Trad_0293.
* UMP <=> Uracil. UMP + Diphosphate <=> Uracil + 5-Phospho-alpha-D-ribose 1-diphosphate (R00966, EC 2.4.2.9). Catalysed by uracil phosphoribosyltransferase: Trad_0682; pyrimidine operon attenuation protein / uracil phosphoribosyltransferase: Trad_0642.
* UMP <=> Uridine. UTP + Uridine <=> UDP + UMP (R00967). Catalysed by uridine kinase: Trad_1955.
* UMP <=> Uridine. GTP + Uridine <=> GDP + UMP (R00968, EC 2.7.1.48). Catalysed by uridine kinase: Trad_1955.
* UMP <=> Uridine. ITP + Uridine <=> IDP + UMP (R00970). Catalysed by uridine kinase: Trad_1955.
* UMP <=> Uridine. dGTP + Uridine <=> dGDP + UMP (R01880). Catalysed by uridine kinase: Trad_1955.
* UMP <=> Uridine. dTTP + Uridine <=> dTDP + UMP (R02097). Catalysed by uridine kinase: Trad_1955.
* UMP <=> Uridine. dCTP + Uridine <=> dCDP + UMP (R02327). Catalysed by uridine kinase: Trad_1955.
* UMP <=> Uridine. dUTP + Uridine <=> dUDP + UMP (R02332). Catalysed by uridine kinase: Trad_1955.
* Thiamin diphosphate <=> Thiamin triphosphate. Thiamin diphosphate + ADP <=> Thiamin triphosphate + AMP (R11319, EC 2.7.4.3). Catalysed by adenylate kinase: Trad_1059.
* Inositol 1-phosphate <=> myo-Inositol. Inositol 1-phosphate + H2O <=> myo-Inositol + Orthophosphate (R01185, EC 3.1.3.25). Catalysed by myo-inositol-1(or 4)-monophosphatase: Trad_2759.
* myo-Inositol <=> 2,4,6/3,5-Pentahydroxycyclohexanone. myo-Inositol + NAD+ <=> 2,4,6/3,5-Pentahydroxycyclohexanone + NADH + H+ (R01183, EC 1.1.1.18). Catalysed by myo-inositol 2-dehydrogenase / D-chiro-inositol 1-dehydrogenase: Trad_0842, Trad_1231.
* 2,4,6/3,5-Pentahydroxycyclohexanone <=> 3D-3,5/4-Trihydroxycyclohexane-1,2-dione. 2,4,6/3,5-Pentahydroxycyclohexanone <=> 3D-3,5/4-Trihydroxycyclohexane-1,2-dione + H2O (R02782, EC 4.2.1.44). Catalysed by inosose dehydratase: Trad_1229.
* 3D-3,5/4-Trihydroxycyclohexane-1,2-dione <=> 5-Deoxy-D-glucuronate. 3D-3,5/4-Trihydroxycyclohexane-1,2-dione + H2O <=> 5-Deoxy-D-glucuronate (R08603, EC 3.7.1.22). Catalysed by 3D-(3,5/4)-trihydroxycyclohexane-1,2-dione acylhydrolase (decyclizing): Trad_1232.
* 5-Deoxy-D-glucuronate <=> 2-Deoxy-5-keto-D-gluconic acid (R08503, EC 5.3.1.30). Catalysed by 5-deoxy-glucuronate isomerase: Trad_1228.
* D-Tagaturonate <=> D-Fructuronate (R11624, EC 5.1.2.7). Catalysed by tagaturonate epimerase: Trad_0663.
* Menaquinone <=> Menaquinol. Menaquinone + H+ + NADH <=> Menaquinol + NAD+ (R02964, EC 1.6.5.2). Catalysed by NAD(P)H dehydrogenase (quinone): Trad_2395.
* 2-Polyprenyl-6-methoxy-1,4-benzoquinone <=> 2-Polyprenyl-3-methyl-6-methoxy-1,4-benzoquinone. 2-Polyprenyl-6-methoxy-1,4-benzoquinone + S-Adenosyl-L-methionine <=> 2-Polyprenyl-3-methyl-6-methoxy-1,4-benzoquinone + S-Adenosyl-L-homocysteine (R08774). Catalysed by demethylmenaquinone methyltransferase / 2-methoxy-6-polyprenyl-1,4-benzoquinol methylase: Trad_1207.
* meso-2,6-Diaminoheptanedioate <=> UDP-N-acetylmuramoyl-L-alanyl-gamma-D-glutamyl-meso-2,6-diaminopimelate. ATP + UDP-N-acetylmuramoyl-L-alanyl-D-glutamate + meso-2,6-Diaminoheptanedioate <=> ADP + Orthophosphate + UDP-N-acetylmuramoyl-L-alanyl-gamma-D-glutamyl-meso-2,6-diaminopimelate (R02788, EC 6.3.2.13). Catalysed by UDP-N-acetylmuramoyl-L-alanyl-D-glutamate--2,6-diaminopimelate ligase: Trad_2828.
* UDP-N-acetylmuramoyl-L-alanyl-gamma-D-glutamyl-meso-2,6-diaminopimelate <=> UDP-N-acetylmuramoyl-L-alanyl-D-glutamyl-6-carboxy-L-lysyl-D-alanyl-D-alanine. ATP + UDP-N-acetylmuramoyl-L-alanyl-gamma-D-glutamyl-meso-2,6-diaminopimelate + D-Alanyl-D-alanine <=> ADP + Orthophosphate + UDP-N-acetylmuramoyl-L-alanyl-D-glutamyl-6-carboxy-L-lysyl-D-alanyl-D-alanine (R04617, EC 6.3.2.10). Catalysed by UDP-N-acetylmuramoyl-tripeptide--D-alanyl-D-alanine ligase: Trad_1602.
* UDP-N-acetylmuramoyl-L-alanyl-D-glutamyl-6-carboxy-L-lysyl-D-alanyl-D-alanine <=> Undecaprenyl-diphospho-N-acetylmuramoyl-L-alanyl-D-glutamyl-meso-2,6-diaminopimeloyl-D-alanyl-D-alanine. UDP-N-acetylmuramoyl-L-alanyl-D-glutamyl-6-carboxy-L-lysyl-D-alanyl-D-alanine + di-trans,poly-cis-Undecaprenyl phosphate <=> UMP + Undecaprenyl-diphospho-N-acetylmuramoyl-L-alanyl-D-glutamyl-meso-2,6-diaminopimeloyl-D-alanyl-D-alanine (R05630, EC 2.7.8.13). Catalysed by phospho-N-acetylmuramoyl-pentapeptide-transferase: Trad_1603.
* Undecaprenyl-diphospho-N-acetylmuramoyl-L-alanyl-D-glutamyl-meso-2,6-diaminopimeloyl-D-alanyl-D-alanine <=> Undecaprenyl-diphospho-N-acetylmuramoyl-(N-acetylglucosamine)-L-alanyl-D-glutamyl-meso-2,6-diaminopimeloyl-D-alanyl-D-alanine. Undecaprenyl-diphospho-N-acetylmuramoyl-L-alanyl-D-glutamyl-meso-2,6-diaminopimeloyl-D-alanyl-D-alanine + UDP-N-acetyl-alpha-D-glucosamine <=> Undecaprenyl-diphospho-N-acetylmuramoyl-(N-acetylglucosamine)-L-alanyl-D-glutamyl-meso-2,6-diaminopimeloyl-D-alanyl-D-alanine + UDP (R05032, EC 2.4.1.227). Catalysed by UDP-N-acetylglucosamine--N-acetylmuramyl-(pentapeptide) pyrophosphoryl-undecaprenol N-acetylglucosamine transferase: Trad_1606.
* Sucrose <=> D-Glucose + D-Fructose. Sucrose + H2O <=> D-Fructose + D-Glucose (R00801, EC 3.2.1.20). Catalysed by alpha-glucosidase: Trad_1649, Trad_1739.
* Sucrose <=> D-Fructose. Sucrose + Amylose <=> D-Fructose + Amylose (R01823, EC 2.4.1.4). Catalysed by amylosucrase: Trad_1031.
* alpha,alpha-Trehalose <=> D-Glucose. alpha,alpha-Trehalose + H2O <=> 2 D-Glucose (R00010, EC 3.2.1.28). Catalysed by alpha,alpha-trehalase: Trad_2274.
* Cellobiose <=> D-Glucose. Cellobiose + H2O <=> 2 D-Glucose (R00306, EC 3.2.1.21). Catalysed by beta-glucosidase: Trad_2092.
* Cellulose <=> Cellodextrin. Cellulose + H2O <=> Cellulose + Cellodextrin (R11307, EC 3.2.1.4). Catalysed by endoglucanase: Trad_1441.
* Cellodextrin <=> Cellobiose. Cellodextrin + (n-2) H2O <=> (n-2) D-Glucose + Cellobiose (R02887, EC 3.2.1.21). Catalysed by beta-glucosidase: Trad_2092.
* Cellodextrin <=> Cellobiose (R11308, EC 3.2.1.4). Catalysed by endoglucanase: Trad_1441.
* beta-D-Glucoside <=> D-Glucose. beta-D-Glucoside + H2O <=> D-Glucose + ROH (R03527, EC 3.2.1.21). Catalysed by beta-glucosidase: Trad_2092.
* D-Glucuronolactone <=> D-Glucarate. D-Glucuronolactone + NAD+ + 2 H2O <=> D-Glucarate + NADH + H+ (R02957, EC 1.2.1.3). Catalysed by aldehyde dehydrogenase (NAD+): Trad_0840.
* 2,5-Dioxopentanoate <=> 2-Oxoglutarate. 2,5-Dioxopentanoate + NAD+ + H2O <=> 2-Oxoglutarate + NADH + H+ (R11768, EC 1.2.1.-). Catalysed by alpha-ketoglutaric semialdehyde dehydrogenase: Trad_2228.
* L-Xylulose <=> L-Xylulose 1-phosphate. ATP + L-Xylulose <=> ADP + L-Xylulose 1-phosphate (R01902, EC 2.7.1.5). Catalysed by rhamnulokinase: Trad_1713.
* L-Arabinose <=> L-Ribulose (R01761, EC 5.3.1.4). Catalysed by L-arabinose isomerase: Trad_1489.
* O-Succinyl-L-homoserine <=> 2-Oxobutanoate. O-Succinyl-L-homoserine + H2O <=> 2-Oxobutanoate + Succinate + Ammonia (R00999, EC 2.5.1.48). Catalysed by cystathionine gamma-synthase: Trad_0086.
* O-Succinyl-L-homoserine <=> L-Homocysteine. O-Succinyl-L-homoserine + Hydrogen sulfide <=> L-Homocysteine + Succinate (R01288, EC 2.5.1.48). Catalysed by cystathionine gamma-synthase: Trad_0086.
* Adenosyl cobyrinate hexaamide <=> Adenosyl cobinamide. Adenosyl cobyrinate hexaamide + (R)-1-Aminopropan-2-ol <=> Adenosyl cobinamide + H2O (R05226, EC 3.5.1.90). Catalysed by adenosylcobinamide hydrolase: Trad_0381.
* Indole-3-acetaldehyde <=> Indole-3-acetate. Indole-3-acetaldehyde + NAD+ + H2O <=> Indole-3-acetate + NADH + H+ (R02678, EC 1.2.1.3). Catalysed by aldehyde dehydrogenase (NAD+): Trad_0840.
* (Indol-3-yl)acetamide <=> Indole-3-acetate. (Indol-3-yl)acetamide + H2O <=> Indole-3-acetate + Ammonia (R03096, EC 3.5.1.4). Catalysed by amidase: Trad_1413, Trad_1478.
* Phenylacetyl-CoA <=> Phenylacetic acid. Phenylacetyl-CoA + H2O <=> Phenylacetic acid + CoA (R09840, EC 3.1.2.-). Catalysed by acyl-CoA thioesterase: Trad_1894.
* L-Formylkynurenine <=> Formylanthranilate. L-Formylkynurenine + H2O <=> Formylanthranilate + L-Alanine (R03936, EC 3.7.1.3). Catalysed by kynureninase: Trad_2365.
* Formylanthranilate <=> Anthranilate. Formylanthranilate + H2O <=> Formate + Anthranilate (R00988, EC 3.5.1.9). Catalysed by arylformamidase: Trad_2366.
* Anthranilate <=> L-Kynurenine. L-Kynurenine + H2O <=> Anthranilate + L-Alanine (R00987, EC 3.7.1.3). Catalysed by kynureninase: Trad_2365.
* Nicotinate D-ribonucleotide <=> Nicotinate. Nicotinate D-ribonucleotide + Diphosphate + ADP + Orthophosphate <=> Nicotinate + 5-Phospho-alpha-D-ribose 1-diphosphate + ATP + H2O + H+ (R01724, EC 6.3.4.21). Catalysed by nicotinate phosphoribosyltransferase: Trad_1985.
* Nicotinate D-ribonucleotide <=> Nicotinate D-ribonucleoside. Nicotinate D-ribonucleotide + H2O <=> Nicotinate D-ribonucleoside + Orthophosphate (R03346, EC 3.1.3.5). Catalysed by 5'/3'-nucleotidase: Trad_0293.
* Nicotinate D-ribonucleoside <=> Nicotinate. Nicotinate D-ribonucleoside + Orthophosphate <=> Nicotinate + alpha-D-Ribose 1-phosphate + H+ (R02295, EC 2.4.2.1). Catalysed by purine-nucleoside phosphorylase: Trad_2660; purine-nucleoside phosphorylase: Trad_1689.
* NAD+ <=> NADP+. ATP + NAD+ <=> ADP + NADP+ (R00104, EC 2.7.1.23). Catalysed by NAD+ kinase: Trad_0785.
* NAD+ <=> Nicotinamide. NAD+ + Histone N6-acetyl-L-lysine + H2O <=> Nicotinamide + Histone-L-lysine + O-Acetyl-ADP-ribose + H+ (R10633, EC 2.3.1.286). Catalysed by NAD-dependent protein deacetylase/lipoamidase: Trad_2824.
* NAD+ <=> Nicotinamide. NAD+ + Protein N6-acetyl-L-lysine + H2O <=> Nicotinamide + Protein lysine + O-Acetyl-ADP-ribose + H+ (R10634, EC 2.3.1.286). Catalysed by NAD-dependent protein deacetylase/lipoamidase: Trad_2824.
* NAD+ <=> NADP+. NADPH + NAD+ + H+ <=> NADP+ + NADH + H+ (R13176, EC 7.1.1.1). Catalysed by proton-translocating NAD(P)+ transhydrogenase subunit alpha: Trad_0094, Trad_0095; proton-translocating NAD(P)+ transhydrogenase subunit beta: Trad_0096.
* dGDP <=> dGTP. dGTP + Pyruvate <=> dGDP + Phosphoenolpyruvate (R01858, EC 2.7.1.40). Catalysed by pyruvate kinase: Trad_0004.
* dGDP <=> dGMP. ATP + dGMP <=> ADP + dGDP (R02090, EC 2.7.4.8). Catalysed by guanylate kinase: Trad_0323.
* dCDP <=> dCMP. ATP + dCMP <=> ADP + dCDP (R01665, EC 2.7.4.25). Catalysed by CMP/dCMP kinase: Trad_0784.
* Links Enzyme N6-(lipoyl)lysine + 4-Methyl-2-oxopentanoate and [Dihydrolipoyllysine-residue (2-methylpropanoyl)transferase] S-(3-methylbutanoyl)dihydrolipoyllysine. 4-Methyl-2-oxopentanoate + Enzyme N6-(lipoyl)lysine <=> [Dihydrolipoyllysine-residue (2-methylpropanoyl)transferase] S-(3-methylbutanoyl)dihydrolipoyllysine + CO2 (R01702, EC 1.2.4.4). Catalysed by 2-oxoisovalerate dehydrogenase E1 component subunit alpha: Trad_0746; 2-oxoisovalerate dehydrogenase E1 component subunit beta: Trad_0747.
* L-Alanine <=> Pyruvate. L-Alanine + NAD+ + H2O <=> Pyruvate + Ammonia + NADH + H+ (R00396, EC 1.4.1.1). Catalysed by alanine dehydrogenase: Trad_2499.
* L-Alanine <=> D-Alanine (R00401, EC 5.1.1.1). Catalysed by alanine racemase: Trad_2439.
* 2,3-Dihydroxytoluene <=> 2-Hydroxy-6-keto-2,4-heptadienoate. 2,3-Dihydroxytoluene + Oxygen <=> 2-Hydroxy-6-keto-2,4-heptadienoate (R04089, EC 1.13.11.2). Catalysed by catechol 2,3-dioxygenase: Trad_1134.
* 4-Guanidinobutanamide <=> 4-Guanidinobutanoate. 4-Guanidinobutanamide + H2O <=> 4-Guanidinobutanoate + Ammonia (R03180, EC 3.5.1.4). Catalysed by amidase: Trad_1413, Trad_1478.
* Indole <=> L-Tryptophan. L-Serine + Indole <=> L-Tryptophan + H2O (R00674, EC 4.2.1.20). Catalysed by tryptophan synthase alpha chain: Trad_2330; tryptophan synthase beta chain: Trad_2329.
* Pyridoxal phosphate <=> Pyridoxamine phosphate. Pyridoxamine phosphate + H2O + Oxygen <=> Pyridoxal phosphate + Ammonia + Hydrogen peroxide (R00277, EC 1.4.3.5). Catalysed by pyridoxamine 5'-phosphate oxidase: Trad_0015.
* D-Gluconic acid <=> 6-Phospho-D-gluconate. ATP + D-Gluconic acid <=> ADP + 6-Phospho-D-gluconate (R01737, EC 2.7.1.12). Catalysed by gluconokinase: Trad_0658; gluconokinase: Trad_0451.
* O-Phospho-L-serine <=> L-Cysteine. O-Phospho-L-serine + Hydrogen sulfide <=> L-Cysteine + Orthophosphate (R07274, EC 2.5.1.47). Catalysed by cysteine synthase: Trad_2797.
* Thymine <=> Thymidine. Thymidine + Orthophosphate <=> Thymine + 2-Deoxy-D-ribose 1-phosphate (R01570, EC 2.4.2.2). Catalysed by pyrimidine-nucleoside phosphorylase: Trad_2832.
* Thymidine <=> dTMP. ATP + Thymidine <=> ADP + dTMP (R01567, EC 2.7.1.21). Catalysed by thymidine kinase: Trad_2071.
* dTTP <=> dTMP. dTTP + H2O <=> dTMP + Diphosphate (R11323, EC 3.6.1.-). Catalysed by nucleoside triphosphate pyrophosphatase: Trad_0864.
* Thymidine <=> dTMP. dTMP + H2O <=> Thymidine + Orthophosphate (R01569, EC 3.1.3.5). Catalysed by 5'/3'-nucleotidase: Trad_0293.
* 3-Hydroxypimeloyl-CoA <=> 3-Oxopimeloyl-CoA. 3-Hydroxypimeloyl-CoA + NAD+ <=> 3-Oxopimeloyl-CoA + NADH + H+ (R05305, EC 1.1.1.35). Catalysed by 3-hydroxyacyl-CoA dehydrogenase / enoyl-CoA hydratase / 3-hydroxybutyryl-CoA epimerase: Trad_2740; 3-hydroxyacyl-CoA dehydrogenase: Trad_1406.
* 3-Oxopimeloyl-CoA <=> Glutaryl-CoA. 3-Oxopimeloyl-CoA + CoA <=> Glutaryl-CoA + Acetyl-CoA (R05586, EC 2.3.1.16). Catalysed by acetyl-CoA acyltransferase: Trad_2739, Trad_2771.
* Biotin <=> Biotinyl-5'-AMP. ATP + Biotin <=> Diphosphate + Biotinyl-5'-AMP (R01074, EC 6.3.4.15). Catalysed by BirA family transcriptional regulator, biotin operon repressor / biotin---[acetyl-CoA-carboxylase] ligase: Trad_1545.
* Biotinyl-5'-AMP <=> Holo-[carboxylase]. Biotinyl-5'-AMP + Apo-[carboxylase] <=> AMP + Holo-[carboxylase] (R05145, EC 6.3.4.15). Catalysed by BirA family transcriptional regulator, biotin operon repressor / biotin---[acetyl-CoA-carboxylase] ligase: Trad_1545.
* (S)-Ureidoglycine <=> (S)-Ureidoglycolate. (S)-Ureidoglycine + H2O <=> (S)-Ureidoglycolate + Ammonia (R05554, EC 3.5.3.26). Catalysed by (S)-ureidoglycine aminohydrolase: Trad_1506.
* (S)-Ureidoglycolate <=> Ammonia + Glyoxylate. (S)-Ureidoglycolate + H2O <=> Glyoxylate + 2 Ammonia + CO2 (R00469, EC 3.5.1.116). Catalysed by ureidoglycolate amidohydrolase: Trad_1507.
* HCO3- <=> CO2. HCO3- + H+ <=> CO2 + H2O (R10092, EC 4.2.1.1). Catalysed by carbonic anhydrase: Trad_1240.
* ADP-glucose <=> alpha-Maltose 1-phosphate. ADP-glucose + D-Glucose 1-phosphate <=> ADP + alpha-Maltose 1-phosphate (R11530, EC 2.4.1.342). Catalysed by alpha-maltose-1-phosphate synthase: Trad_0630.
* alpha-Maltose 1-phosphate <=> Amylose. alpha-Maltose 1-phosphate + Amylose(n) <=> Orthophosphate + Amylose(n+2) (R09994, EC 2.4.99.16). Catalysed by starch synthase (maltosyl-transferring): Trad_1421.
* Starch <=> Dextrin. Starch <=> Dextrin + Maltose (R02112, EC 3.2.1.1, 3.2.1.133). Catalysed by alpha-amylase: Trad_1442; cyclomaltodextrinase / maltogenic alpha-amylase / neopullulanase: Trad_2961; maltose alpha-D-glucosyltransferase / alpha-amylase: Trad_1420.
* Cyclomaltodextrin <=> Maltodextrin. Cyclomaltodextrin + H2O <=> Maltodextrin (R03122, EC 3.2.1.54). Catalysed by cyclomaltodextrinase / maltogenic alpha-amylase / neopullulanase: Trad_2961.
* Maltodextrin <=> Maltose. Maltodextrin + H2O <=> Maltose (R11262, EC 3.2.1.1, 3.2.1.133). Catalysed by alpha-amylase: Trad_1442; cyclomaltodextrinase / maltogenic alpha-amylase / neopullulanase: Trad_2961; maltose alpha-D-glucosyltransferase / alpha-amylase: Trad_1420.
* Maltose <=> D-Glucose. Maltose + H2O <=> 2 D-Glucose (R00028, EC 3.2.1.20). Catalysed by alpha-glucosidase: Trad_1649, Trad_1739.
* Maltose <=> alpha,alpha-Trehalose (R01557, EC 5.4.99.16). Catalysed by maltose alpha-D-glucosyltransferase / alpha-amylase: Trad_1420.
* Maltose <=> D-Glucose. Amylose + n D-Glucose <=> n Maltose (R05196, EC 2.4.1.25). Catalysed by 4-alpha-glucanotransferase: Trad_0604.
* Naringenin <=> Naringenin 7-O-beta-D-glucoside. Naringenin 7-O-beta-D-glucoside + H2O <=> Naringenin + beta-D-Glucose (R13081, EC 3.2.1.21). Catalysed by beta-glucosidase: Trad_2092.
* (S)-4-Hydroxymandelonitrile <=> Dhurrin. Dhurrin + H2O <=> (S)-4-Hydroxymandelonitrile + beta-D-Glucose (R10035, EC 3.2.1.21). Catalysed by beta-glucosidase: Trad_2092.
* 3-Dehydrosphinganine <=> Oxidized ceramide. 3-Dehydrosphinganine + Acyl-CoA <=> Oxidized ceramide + CoA (R13552, EC 2.3.1.-). Catalysed by bacterial ceramide synthase: Trad_1557.
* Reduced FMN <=> Prenylated FMNH2. Dimethylallyl phosphate + Reduced FMN <=> Prenylated FMNH2 + Orthophosphate (R11225, EC 2.5.1.129). Catalysed by flavin prenyltransferase: Trad_0982.
* L-Ribulose 5-phosphate <=> L-Ribulose. ATP + L-Ribulose <=> ADP + L-Ribulose 5-phosphate (R02439, EC 2.7.1.16). Catalysed by L-ribulokinase: Trad_0162.
* Molybdoenzyme molybdenum cofactor <=> Guanylyl molybdenum cofactor. Molybdoenzyme molybdenum cofactor + GTP <=> Guanylyl molybdenum cofactor + Diphosphate (R11581, EC 2.7.7.77). Catalysed by molybdenum cofactor guanylyltransferase: Trad_0581.
* 5-Oxoproline <=> L-Glutamate. ATP + 5-Oxoproline + 2 H2O <=> ADP + Orthophosphate + L-Glutamate (R00251, EC 3.5.2.9). Catalysed by 5-oxoprolinase (ATP-hydrolysing) subunit A: Trad_1526.
* Propanoate <=> Propanoyl-CoA. ATP + Propanoate + CoA <=> AMP + Diphosphate + Propanoyl-CoA (R00925, EC 6.2.1.1). Catalysed by acetyl-CoA synthetase: Trad_0252, Trad_0253.
* Propanoate <=> Propanoyl phosphate. ATP + Propanoate <=> ADP + Propanoyl phosphate (R01353, EC 2.7.2.1). Catalysed by acetate kinase: Trad_1471.
* D-Tagatose 6-phosphate <=> D-Tagatose 1,6-bisphosphate. D-Tagatose 6-phosphate + ATP <=> D-Tagatose 1,6-bisphosphate + ADP (R03236, EC 2.7.1.11). Catalysed by 6-phosphofructokinase 1: Trad_1963; 6-phosphofructokinase 2: Trad_0500.
* D-Tagatose 6-phosphate <=> D-Tagatose 1,6-bisphosphate. CTP + D-Tagatose 6-phosphate <=> CDP + D-Tagatose 1,6-bisphosphate (R03237, EC 2.7.1.11). Catalysed by 6-phosphofructokinase 1: Trad_1963; 6-phosphofructokinase 2: Trad_0500.
* D-Tagatose 6-phosphate <=> D-Tagatose 1,6-bisphosphate. UTP + D-Tagatose 6-phosphate <=> UDP + D-Tagatose 1,6-bisphosphate (R03238, EC 2.7.1.11). Catalysed by 6-phosphofructokinase 1: Trad_1963; 6-phosphofructokinase 2: Trad_0500.
* D-Tagatose 6-phosphate <=> D-Tagatose 1,6-bisphosphate. ITP + D-Tagatose 6-phosphate <=> IDP + D-Tagatose 1,6-bisphosphate (R03239, EC 2.7.1.11). Catalysed by 6-phosphofructokinase 1: Trad_1963; 6-phosphofructokinase 2: Trad_0500.
* myo-Inositol 4-phosphate <=> myo-Inositol. myo-Inositol 4-phosphate + H2O <=> myo-Inositol + Orthophosphate (R01186, EC 3.1.3.25). Catalysed by myo-inositol-1(or 4)-monophosphatase: Trad_2759.
* Glycerone <=> Glycerol. Glycerol + NAD+ <=> Glycerone + NADH + H+ (R01034, EC 1.1.1.6). Catalysed by glycerol dehydrogenase: Trad_1223.
* Agmatine <=> N-Carbamoylputrescine. Agmatine + H2O <=> N-Carbamoylputrescine + Ammonia (R01416, EC 3.5.3.12). Catalysed by agmatine deiminase: Trad_2001.
* N-Carbamoylputrescine <=> Putrescine. N-Carbamoylputrescine + H2O <=> Putrescine + CO2 + Ammonia (R01152, EC 3.5.1.53). Catalysed by N-carbamoylputrescine amidase: Trad_2002.
* 4-Aminobutyraldehyde <=> 4-Aminobutanoate. 4-Aminobutyraldehyde + NADP+ + H2O <=> 4-Aminobutanoate + NADPH + H+ (R01986, EC 1.2.1.3). Catalysed by aldehyde dehydrogenase (NAD+): Trad_0840.

This pathway is Metabolic pathways - Truepera radiovictrix.
KEGG pathway tra01100
